A KEGG organism pathway
Organism: Rickettsia rickettsii Morgan (Prokaryotes > Bacteria > Alphaproteobacteria > Rickettsia)
Projected from a reference pathway through KEGG orthologs, so not all of it need apply to this organism.

Reaction sequence 1 (genes listed for only part of it):
(1) L-Aspartate => 4-Phospho-L-aspartate. ATP + L-Aspartate <=> ADP + 4-Phospho-L-aspartate (R00480, EC 2.7.2.4). Catalysed by aspartate kinase: RRM_05995.
(2) 4-Phospho-L-aspartate => L-Aspartate 4-semialdehyde. L-Aspartate 4-semialdehyde + Orthophosphate + NADP+ <=> 4-Phospho-L-aspartate + NADPH + H+ (R02291, EC 1.2.1.11). Catalysed by aspartate-semialdehyde dehydrogenase: RRM_02340.
(3) L-Aspartate 4-semialdehyde => (2S,4S)-4-Hydroxy-2,3,4,5-tetrahydrodipicolinate. L-Aspartate 4-semialdehyde + Pyruvate <=> (2S,4S)-4-Hydroxy-2,3,4,5-tetrahydrodipicolinate + H2O (R10147, EC 4.3.3.7). Catalysed by 4-hydroxy-tetrahydrodipicolinate synthase: RRM_03200.
(4) (2S,4S)-4-Hydroxy-2,3,4,5-tetrahydrodipicolinate => 2,3,4,5-Tetrahydrodipicolinate. 2,3,4,5-Tetrahydrodipicolinate + NAD+ + H2O <=> (2S,4S)-4-Hydroxy-2,3,4,5-tetrahydrodipicolinate + NADH + H+ (R04198, EC 1.17.1.8). Catalysed by 4-hydroxy-tetrahydrodipicolinate reductase: RRM_01075. Alternatively: 2,3,4,5-Tetrahydrodipicolinate + NADP+ + H2O <=> (2S,4S)-4-Hydroxy-2,3,4,5-tetrahydrodipicolinate + NADPH + H+ (R04199, EC 1.17.1.8). Catalysed by 4-hydroxy-tetrahydrodipicolinate reductase: RRM_01075.
(5) 2,3,4,5-Tetrahydrodipicolinate => N-Succinyl-2-L-amino-6-oxoheptanedioate. Succinyl-CoA + 2,3,4,5-Tetrahydrodipicolinate + H2O <=> CoA + N-Succinyl-2-L-amino-6-oxoheptanedioate (R04365, EC 2.3.1.117). Catalysed by 2,3,4,5-tetrahydropyridine-2,6-dicarboxylate N-succinyltransferase: dapD (RRM_01370).
(6) N-Succinyl-2-L-amino-6-oxoheptanedioate <=> N-Succinyl-LL-2,6-diaminoheptanedioate. Reaction R04475. No gene is listed for this step.
(7) N-Succinyl-LL-2,6-diaminoheptanedioate => LL-2,6-Diaminoheptanedioate. N-Succinyl-LL-2,6-diaminoheptanedioate + H2O <=> Succinate + LL-2,6-Diaminoheptanedioate (R02734, EC 3.5.1.18). Catalysed by succinyl-diaminopimelate desuccinylase: RRM_06945.
(8) LL-2,6-Diaminoheptanedioate <=> meso-2,6-Diaminoheptanedioate (R02735, EC 5.1.1.7). Catalysed by diaminopimelate epimerase: RRM_03120.
(9) meso-2,6-Diaminoheptanedioate => L-Lysine. Reaction R00451. No gene is listed for this step.

Further reactions:
* meso-2,6-Diaminoheptanedioate => UDP-N-acetylmuramoyl-L-alanyl-gamma-D-glutamyl-meso-2,6-diaminopimelate. ATP + UDP-N-acetylmuramoyl-L-alanyl-D-glutamate + meso-2,6-Diaminoheptanedioate <=> ADP + Orthophosphate + UDP-N-acetylmuramoyl-L-alanyl-gamma-D-glutamyl-meso-2,6-diaminopimelate (R02788, EC 6.3.2.13). Catalysed by UDP-N-acetylmuramoyl-L-alanyl-D-glutamate--2,6-diaminopimelate ligase: RRM_04725.
* UDP-N-acetylmuramoyl-L-alanyl-gamma-D-glutamyl-meso-2,6-diaminopimelate => UDP-N-acetylmuramoyl-L-alanyl-D-glutamyl-6-carboxy-L-lysyl-D-alanyl-D-alanine. ATP + UDP-N-acetylmuramoyl-L-alanyl-gamma-D-glutamyl-meso-2,6-diaminopimelate + D-Alanyl-D-alanine <=> ADP + Orthophosphate + UDP-N-acetylmuramoyl-L-alanyl-D-glutamyl-6-carboxy-L-lysyl-D-alanyl-D-alanine (R04617, EC 6.3.2.10). Catalysed by UDP-N-acetylmuramoyl-tripeptide--D-alanyl-D-alanine ligase: RRM_04720.

This pathway is Lysine biosynthesis - Rickettsia rickettsii Morgan.
KEGG pathway rrm00300
Class: Metabolism > Amino acid metabolism
